Pathway: Biosynthesis of secondary metabolites - Agrobacterium pusense IRBG74 (part 1 of 3)
KEGG pathway rir01110
Organism: Agrobacterium pusense IRBG74 (Prokaryotes > Bacteria > Alphaproteobacteria > Agrobacterium)
Projected from a reference pathway through KEGG orthologs, so not all of it need apply to this organism.
Only part of this genome's gene assignments is listed here.
Class: Pathway map

## Valine/isoleucine biosynthesis, pyruvate => valine / 2-oxobutanoate => isoleucine (module M00019, complete in this genome)
1) Pyruvate <=> (S)-2-Acetolactate. (S)-2-Acetolactate + CO2 <=> 2 Pyruvate (R00226, EC 2.2.1.6). Catalysed by acetolactate synthase I/II/III large subunit: ilvI (BN877_I2112), BN877_I2200, ilvB (BN877_p0585); acetolactate synthase I/III small subunit: ilvH (BN877_I2111).
2) (S)-2-Acetolactate <=> 3-Hydroxy-3-methyl-2-oxobutanoic acid (R05071, EC 1.1.1.86). Catalysed by ketol-acid reductoisomerase: ilvC (BN877_I2096).
3) 3-Hydroxy-3-methyl-2-oxobutanoic acid <=> (R)-2,3-Dihydroxy-3-methylbutanoate. (R)-2,3-Dihydroxy-3-methylbutanoate + NADP+ <=> 3-Hydroxy-3-methyl-2-oxobutanoic acid + NADPH + H+ (R04440, EC 1.1.1.86). Catalysed by ketol-acid reductoisomerase: ilvC.
* Alternative to steps 2-3: (S)-2-Acetolactate => (R)-2,3-Dihydroxy-3-methylbutanoate. (R)-2,3-Dihydroxy-3-methylbutanoate + NADP+ <=> (S)-2-Acetolactate + NADPH + H+ (R04439, EC 1.1.1.86). Catalysed by ketol-acid reductoisomerase: ilvC.
4) (R)-2,3-Dihydroxy-3-methylbutanoate <=> 3-Methyl-2-oxobutanoic acid. (R)-2,3-Dihydroxy-3-methylbutanoate <=> 3-Methyl-2-oxobutanoic acid + H2O (R04441, EC 4.2.1.9). Catalysed by dihydroxy-acid dehydratase: ilvD1 (BN877_I2016).
5) 3-Methyl-2-oxobutanoic acid <=> L-Valine. L-Valine + 2-Oxoglutarate <=> 3-Methyl-2-oxobutanoic acid + L-Glutamate (R01214, EC 2.6.1.42). Catalysed by branched-chain amino acid aminotransferase: BN877_I0856.
6) New starting compound: 2-Oxobutanoate <=> (S)-2-Aceto-2-hydroxybutanoate. Pyruvate + 2-Oxobutanoate <=> (S)-2-Aceto-2-hydroxybutanoate + CO2 (R08648, EC 2.2.1.6). Catalysed by acetolactate synthase I/II/III large subunit: ilvI, BN877_I2200, ilvB; acetolactate synthase I/III small subunit: ilvH.
7) (S)-2-Aceto-2-hydroxybutanoate <=> (R)-3-Hydroxy-3-methyl-2-oxopentanoate (R05069, EC 1.1.1.86). Catalysed by ketol-acid reductoisomerase: ilvC.
8) (R)-3-Hydroxy-3-methyl-2-oxopentanoate <=> (R)-2,3-Dihydroxy-3-methylpentanoate. (R)-2,3-Dihydroxy-3-methylpentanoate + NADP+ <=> (R)-3-Hydroxy-3-methyl-2-oxopentanoate + NADPH + H+ (R05068, EC 1.1.1.86). Catalysed by ketol-acid reductoisomerase: ilvC.
9) (R)-2,3-Dihydroxy-3-methylpentanoate <=> (S)-3-Methyl-2-oxopentanoic acid. (R)-2,3-Dihydroxy-3-methylpentanoate <=> (S)-3-Methyl-2-oxopentanoic acid + H2O (R05070, EC 4.2.1.9). Catalysed by dihydroxy-acid dehydratase: ilvD1.
10) (S)-3-Methyl-2-oxopentanoic acid <=> L-Isoleucine. L-Isoleucine + 2-Oxoglutarate <=> (S)-3-Methyl-2-oxopentanoic acid + L-Glutamate (R02199, EC 2.6.1.42). Catalysed by branched-chain amino acid aminotransferase: BN877_I0856.

## Histidine biosynthesis, PRPP => histidine (module M00026, complete in this genome)
1) 5-Phospho-alpha-D-ribose 1-diphosphate <=> 1-(5-Phospho-D-ribosyl)-ATP. 1-(5-Phospho-D-ribosyl)-ATP + Diphosphate <=> ATP + 5-Phospho-alpha-D-ribose 1-diphosphate (R01071, EC 2.4.2.17). Catalysed by ATP phosphoribosyltransferase: hisG (BN877_I0653); ATP phosphoribosyltransferase regulatory subunit: hisZ (BN877_I0652).
2) 1-(5-Phospho-D-ribosyl)-ATP <=> Phosphoribosyl-AMP. 1-(5-Phospho-D-ribosyl)-ATP + H2O <=> Phosphoribosyl-AMP + Diphosphate (R04035, EC 3.6.1.31). Catalysed by phosphoribosyl-ATP pyrophosphohydrolase: hisE (BN877_I0040).
3) Phosphoribosyl-AMP <=> 5-(5-Phospho-D-ribosylaminoformimino)-1-(5-phosphoribosyl)-imidazole-4-carboxamide. Phosphoribosyl-AMP + H2O <=> 5-(5-Phospho-D-ribosylaminoformimino)-1-(5-phosphoribosyl)-imidazole-4-carboxamide (R04037, EC 3.5.4.19). Catalysed by phosphoribosyl-AMP cyclohydrolase: hisI (BN877_I1713).
4) 5-(5-Phospho-D-ribosylaminoformimino)-1-(5-phosphoribosyl)-imidazole-4-carboxamide <=> N-(5'-Phospho-D-1'-ribulosylformimino)-5-amino-1-(5''-phospho-D-ribosyl)-4-imidazolecarboxamide (R04640, EC 5.3.1.16). Catalysed by phosphoribosylformimino-5-aminoimidazole carboxamide ribotide isomerase: hisA (BN877_I0042).
5) N-(5'-Phospho-D-1'-ribulosylformimino)-5-amino-1-(5''-phospho-D-ribosyl)-4-imidazolecarboxamide <=> D-erythro-1-(Imidazol-4-yl)glycerol 3-phosphate. N-(5'-Phospho-D-1'-ribulosylformimino)-5-amino-1-(5''-phospho-D-ribosyl)-4-imidazolecarboxamide + L-Glutamine <=> D-erythro-1-(Imidazol-4-yl)glycerol 3-phosphate + 1-(5'-Phosphoribosyl)-5-amino-4-imidazolecarboxamide + L-Glutamate (R04558, EC 4.3.2.10). Catalysed by imidazole glycerol-phosphate synthase subunit HisF: hisF (BN877_I0041); imidazole glycerol-phosphate synthase subunit HisH: hisH (BN877_I0043).
6) D-erythro-1-(Imidazol-4-yl)glycerol 3-phosphate <=> 3-(Imidazol-4-yl)-2-oxopropyl phosphate. D-erythro-1-(Imidazol-4-yl)glycerol 3-phosphate <=> 3-(Imidazol-4-yl)-2-oxopropyl phosphate + H2O (R03457, EC 4.2.1.19). Catalysed by imidazoleglycerol-phosphate dehydratase: hisB (BN877_I0045).
7) 3-(Imidazol-4-yl)-2-oxopropyl phosphate <=> L-Histidinol phosphate. L-Histidinol phosphate + 2-Oxoglutarate <=> 3-(Imidazol-4-yl)-2-oxopropyl phosphate + L-Glutamate (R03243, EC 2.6.1.9). Catalysed by histidinol-phosphate aminotransferase: BN877_I0997, hisC1 (BN877_II0617), hisC2 (BN877_p0314).
8) L-Histidinol phosphate <=> L-Histidinol. L-Histidinol phosphate + H2O <=> L-Histidinol + Orthophosphate (R03013, EC 3.1.3.15). Catalysed by histidinol-phosphatase: BN877_II1017.
9) L-Histidinol <=> L-Histidinal. L-Histidinol + NAD+ <=> L-Histidinal + NADH + H+ (R03012, EC 1.1.1.23). Catalysed by histidinol dehydrogenase: hisD (BN877_I0514).
10) L-Histidinal <=> L-Histidine. L-Histidinal + H2O + NAD+ <=> L-Histidine + NADH + H+ (R01163, EC 1.1.1.23). Catalysed by histidinol dehydrogenase: hisD.

## Shikimate pathway, phosphoenolpyruvate + erythrose-4P => chorismate (module M00022, complete in this genome)
1) Phosphoenolpyruvate + D-Erythrose 4-phosphate <=> 2-Dehydro-3-deoxy-D-arabino-heptonate 7-phosphate. Phosphoenolpyruvate + D-Erythrose 4-phosphate + H2O <=> 2-Dehydro-3-deoxy-D-arabino-heptonate 7-phosphate + Orthophosphate (R01826, EC 2.5.1.54). Catalysed by 3-deoxy-7-phosphoheptulonate synthase: aroF (BN877_I1575).
2) 2-Dehydro-3-deoxy-D-arabino-heptonate 7-phosphate <=> 3-Dehydroquinate. 2-Dehydro-3-deoxy-D-arabino-heptonate 7-phosphate <=> 3-Dehydroquinate + Orthophosphate (R03083, EC 4.2.3.4). Catalysed by 3-dehydroquinate synthase: BN877_II0631.
3) 3-Dehydroquinate <=> 3-Dehydroshikimate. 3-Dehydroquinate <=> 3-Dehydroshikimate + H2O (R03084, EC 4.2.1.10). Catalysed by 3-dehydroquinate dehydratase II: aroQ1 (BN877_I1312), aroQ2 (BN877_II0220).
4) 3-Dehydroshikimate <=> Shikimate. Shikimate + NADP+ <=> 3-Dehydroshikimate + NADPH + H+ (R02413, EC 1.1.1.25). Catalysed by shikimate dehydrogenase: aroE1 (BN877_I0003).
5) Shikimate <=> Shikimate 3-phosphate. ATP + Shikimate <=> ADP + Shikimate 3-phosphate (R02412, EC 2.7.1.71). Catalysed by shikimate kinase: BN877_II0632.
6) Shikimate 3-phosphate <=> 5-O-(1-Carboxyvinyl)-3-phosphoshikimate. Phosphoenolpyruvate + Shikimate 3-phosphate <=> Orthophosphate + 5-O-(1-Carboxyvinyl)-3-phosphoshikimate (R03460, EC 2.5.1.19). Catalysed by 3-phosphoshikimate 1-carboxyvinyltransferase: aroA (BN877_I0610).
7) 5-O-(1-Carboxyvinyl)-3-phosphoshikimate <=> Chorismate. 5-O-(1-Carboxyvinyl)-3-phosphoshikimate <=> Chorismate + Orthophosphate (R01714, EC 4.2.3.5). Catalysed by chorismate synthase: aroC (BN877_I0729).

## Tryptophan biosynthesis, chorismate => tryptophan (module M00023, complete in this genome)
1) Chorismate <=> Anthranilate. Chorismate + Ammonia <=> Anthranilate + Pyruvate + H2O (R00985, EC 4.1.3.27). Catalysed by anthranilate synthase: trpE(G (BN877_I2374). Alternatively: Chorismate + L-Glutamine <=> Anthranilate + Pyruvate + L-Glutamate (R00986, EC 4.1.3.27). Catalysed by anthranilate synthase: trpE(G.
2) Anthranilate <=> N-(5-Phospho-D-ribosyl)anthranilate. N-(5-Phospho-D-ribosyl)anthranilate + Diphosphate <=> Anthranilate + 5-Phospho-alpha-D-ribose 1-diphosphate (R01073, EC 2.4.2.18). Catalysed by anthranilate phosphoribosyltransferase: trpD (BN877_I1647).
3) N-(5-Phospho-D-ribosyl)anthranilate <=> 1-(2-Carboxyphenylamino)-1-deoxy-D-ribulose 5-phosphate (R03509, EC 5.3.1.24). Catalysed by phosphoribosylanthranilate isomerase: trpF (BN877_I0018).
4) 1-(2-Carboxyphenylamino)-1-deoxy-D-ribulose 5-phosphate <=> Indoleglycerol phosphate. 1-(2-Carboxyphenylamino)-1-deoxy-D-ribulose 5-phosphate <=> Indoleglycerol phosphate + CO2 + H2O (R03508, EC 4.1.1.48). Catalysed by indole-3-glycerol phosphate synthase: trpC (BN877_I1648).
5) Indoleglycerol phosphate <=> L-Tryptophan. L-Serine + Indoleglycerol phosphate <=> L-Tryptophan + D-Glyceraldehyde 3-phosphate + H2O (R02722, EC 4.2.1.20). Catalysed by tryptophan synthase alpha chain: trpA (BN877_I0020); tryptophan synthase beta chain: trpB (BN877_I0019).

## Glyoxylate cycle (module M00012, complete in this genome)
1) Acetyl-CoA + Oxaloacetate <=> Citrate. Citrate + CoA <=> Acetyl-CoA + H2O + Oxaloacetate (R00351, EC 2.3.3.1). Catalysed by citrate synthase: gltA (BN877_I1373).
2) Citrate <=> cis-Aconitate. Citrate <=> cis-Aconitate + H2O (R01325, EC 4.2.1.3). Catalysed by aconitate hydratase: acnA (BN877_I2771); aconitate hydratase 2 / 2-methylisocitrate dehydratase: BN877_II0046.
3) cis-Aconitate <=> Isocitrate. Isocitrate <=> cis-Aconitate + H2O (R01900, EC 4.2.1.3). Catalysed by aconitate hydratase: acnA; aconitate hydratase 2 / 2-methylisocitrate dehydratase: BN877_II0046.
4) Isocitrate <=> Glyoxylate. Isocitrate <=> Succinate + Glyoxylate (R00479, EC 4.1.3.1). Catalysed by isocitrate/methylisocitrate lyase: aceA (BN877_I0582).
5) Acetyl-CoA + Glyoxylate <=> (S)-Malate. (S)-Malate + CoA <=> Acetyl-CoA + H2O + Glyoxylate (R00472, EC 2.3.3.9). Catalysed by malate synthase: glcB (BN877_I0050).
6) (S)-Malate <=> Oxaloacetate. (S)-Malate + NAD+ <=> Oxaloacetate + NADH + H+ (R00342, EC 1.1.1.37). Catalysed by malate dehydrogenase: mdh (BN877_I2724).

## Threonine biosynthesis, aspartate => homoserine => threonine (module M00018, complete in this genome)
1) L-Aspartate <=> 4-Phospho-L-aspartate. ATP + L-Aspartate <=> ADP + 4-Phospho-L-aspartate (R00480, EC 2.7.2.4). Catalysed by aspartate kinase: lysC (BN877_II1302).
2) 4-Phospho-L-aspartate <=> L-Aspartate 4-semialdehyde. L-Aspartate 4-semialdehyde + Orthophosphate + NADP+ <=> 4-Phospho-L-aspartate + NADPH + H+ (R02291, EC 1.2.1.11). Catalysed by aspartate-semialdehyde dehydrogenase: asd (BN877_I2571).
3) L-Aspartate 4-semialdehyde <=> L-Homoserine. L-Homoserine + NAD+ <=> L-Aspartate 4-semialdehyde + NADH + H+ (R01773, EC 1.1.1.3). Catalysed by homoserine dehydrogenase: hom (BN877_I1554), thrA (BN877_p0252), BN877_p0409. Alternatively: L-Homoserine + NADP+ <=> L-Aspartate 4-semialdehyde + NADPH + H+ (R01775, EC 1.1.1.3). Catalysed by homoserine dehydrogenase: hom, thrA, BN877_p0409.
4) L-Homoserine <=> O-Phospho-L-homoserine. ATP + L-Homoserine <=> ADP + O-Phospho-L-homoserine (R01771, EC 2.7.1.39). Catalysed by homoserine kinase type II: thrB (BN877_I0753), BN877_p0256, BN877_p0411.
5) O-Phospho-L-homoserine <=> L-Threonine. O-Phospho-L-homoserine + H2O <=> L-Threonine + Orthophosphate (R01466, EC 4.2.3.1). Catalysed by threonine synthase: thrC (BN877_I0765), BN877_p0197.

## Trehalose biosynthesis, D-glucose-1P => trehalose (module M00565, complete in this genome)
1) D-Glucose 1-phosphate <=> ADP-glucose. ATP + D-Glucose 1-phosphate <=> Diphosphate + ADP-glucose (R00948, EC 2.7.7.27). Catalysed by glucose-1-phosphate adenylyltransferase: glgC (BN877_II1206).
2) ADP-glucose <=> Amylose. ADP-glucose + Amylose <=> ADP + Amylose (R02421, EC 2.4.1.21). Catalysed by starch synthase: glgA1 (BN877_II1205), glgA2 (BN877_II1857).
3) Amylose <=> Starch (R02110, EC 2.4.1.18). Catalysed by 1,4-alpha-glucan branching enzyme: glgB1 (BN877_II1207).
4) Starch <=> Maltodextrin. Starch + n H2O <=> (n+1) Maltodextrin (R11261, EC 3.2.1.68). Catalysed by isoamylase: BN877_II1349.
5) Maltodextrin <=> 1-alpha-D-[(1->4)-alpha-D-Glucosyl](n-1)-alpha-D-glucopyranoside (R01824, EC 5.4.99.15). Catalysed by (1->4)-alpha-D-glucan 1-alpha-D-glucosylmutase: treY (BN877_p0490).
6) 1-alpha-D-[(1->4)-alpha-D-Glucosyl](n-1)-alpha-D-glucopyranoside <=> alpha,alpha-Trehalose. 1-alpha-D-[(1->4)-alpha-D-Glucosyl](n-1)-alpha-D-glucopyranoside + H2O <=> alpha,alpha-Trehalose + Maltodextrin (R11256, EC 3.2.1.141). Catalysed by maltooligosyltrehalose trehalohydrolase: glgB (BN877_II1855), treZ (BN877_p0491).

## Leucine biosynthesis, 2-oxoisovalerate => 2-oxoisocaproate (module M00432, complete in this genome)
1) 3-Methyl-2-oxobutanoic acid + Acetyl-CoA <=> alpha-Isopropylmalate. alpha-Isopropylmalate + CoA <=> Acetyl-CoA + 3-Methyl-2-oxobutanoic acid + H2O (R01213, EC 2.3.3.13). Catalysed by 2-isopropylmalate synthase: leuA (BN877_I2345), BN877_II0808.
2) alpha-Isopropylmalate <=> (2R,3S)-3-Isopropylmalate. alpha-Isopropylmalate <=> 2-Isopropylmaleate + H2O (R03968, EC 4.2.1.33). Catalysed by 3-isopropylmalate/(R)-2-methylmalate dehydratase large subunit: leuC (BN877_I2795); 3-isopropylmalate/(R)-2-methylmalate dehydratase small subunit: leuD (BN877_I2878). Then: (2R,3S)-3-Isopropylmalate <=> 2-Isopropylmaleate + H2O (R04001, EC 4.2.1.33). Catalysed by 3-isopropylmalate/(R)-2-methylmalate dehydratase large subunit: leuC; 3-isopropylmalate/(R)-2-methylmalate dehydratase small subunit: leuD.
3) (2R,3S)-3-Isopropylmalate => 4-Methyl-2-oxopentanoate. (2R,3S)-3-Isopropylmalate + NAD+ <=> (2S)-2-Isopropyl-3-oxosuccinate + NADH + H+ (R04426, EC 1.1.1.85). Catalysed by 3-isopropylmalate dehydrogenase: leuB (BN877_I2879). Then: 4-Methyl-2-oxopentanoate + CO2 <=> (2S)-2-Isopropyl-3-oxosuccinate (R01652). Non-enzymatic.

## dTDP-L-Rha biosynthesis, Glc-1P => dTDP-L-Rha (module M00793, complete in this genome)
1) D-Glucose 1-phosphate <=> dTDP-glucose. dTTP + D-Glucose 1-phosphate <=> Diphosphate + dTDP-glucose (R02328, EC 2.7.7.24). Catalysed by glucose-1-phosphate thymidylyltransferase: rfbA (BN877_II1692).
2) dTDP-glucose <=> dTDP-4-oxo-6-deoxy-D-glucose. dTDP-glucose <=> dTDP-4-oxo-6-deoxy-D-glucose + H2O (R06513, EC 4.2.1.46). Catalysed by dTDP-glucose 4,6-dehydratase: rfbB (BN877_II1694).
3) dTDP-4-oxo-6-deoxy-D-glucose <=> dTDP-4-dehydro-beta-L-rhamnose (R06514, EC 5.1.3.13). Catalysed by dTDP-4-dehydrorhamnose 3,5-epimerase: rfbC (BN877_II1695).
4) dTDP-4-dehydro-beta-L-rhamnose <=> dTDP-L-rhamnose. dTDP-L-rhamnose + NADP+ <=> dTDP-4-dehydro-beta-L-rhamnose + NADPH + H+ (R02777, EC 1.1.1.133). Catalysed by dTDP-4-dehydrorhamnose reductase: rfbD (BN877_II1693).

## Cysteine biosynthesis, serine => cysteine (module M00021, complete in this genome)
1) L-Serine <=> O-Acetyl-L-serine. L-Serine + Acetyl-CoA <=> O-Acetyl-L-serine + CoA (R00586, EC 2.3.1.30). Catalysed by serine O-acetyltransferase: BN877_I1539.
2) O-Acetyl-L-serine + Hydrogen sulfide <=> L-Cysteine. O-Acetyl-L-serine + Hydrogen sulfide <=> L-Cysteine + Acetate (R00897, EC 2.5.1.47). Catalysed by cysteine synthase: cysK (BN877_I0312), cysB (BN877_I1200), BN877_II0356.

## Riboflavin biosynthesis, plants and bacteria, GTP => riboflavin/FMN/FAD (module M00125, partly present)
1) GTP <=> 2,5-Diamino-6-(5-phospho-D-ribosylamino)pyrimidin-4(3H)-one. GTP + 4 H2O <=> Formate + 2,5-Diamino-6-(5-phospho-D-ribosylamino)pyrimidin-4(3H)-one + 2 Orthophosphate (R00425, EC 3.5.4.25). Catalysed by 3,4-dihydroxy 2-butanone 4-phosphate synthase / GTP cyclohydrolase II: ribA (BN877_I0728).
2) 2,5-Diamino-6-(5-phospho-D-ribosylamino)pyrimidin-4(3H)-one <=> 5-Amino-6-(5'-phosphoribosylamino)uracil. 2,5-Diamino-6-(5-phospho-D-ribosylamino)pyrimidin-4(3H)-one + H2O <=> 5-Amino-6-(5'-phosphoribosylamino)uracil + Ammonia (R03459, EC 3.5.4.26). Catalysed by diaminohydroxyphosphoribosylaminopyrimidine deaminase / 5-amino-6-(5-phosphoribosylamino)uracil reductase: ribD (BN877_I1162).
3) 5-Amino-6-(5'-phosphoribosylamino)uracil <=> 5-Amino-6-(5'-phospho-D-ribitylamino)uracil. 5-Amino-6-(5'-phospho-D-ribitylamino)uracil + NADP+ <=> 5-Amino-6-(5'-phosphoribosylamino)uracil + NADPH + H+ (R03458, EC 1.1.1.193). Catalysed by diaminohydroxyphosphoribosylaminopyrimidine deaminase / 5-amino-6-(5-phosphoribosylamino)uracil reductase: ribD.
4) 5-Amino-6-(5'-phospho-D-ribitylamino)uracil <=> 5-Amino-6-(1-D-ribitylamino)uracil. Reaction R07280.
5) New starting compound: D-Ribulose 5-phosphate <=> L-3,4-Dihydroxybutan-2-one 4-phosphate. D-Ribulose 5-phosphate <=> L-3,4-Dihydroxybutan-2-one 4-phosphate + Formate (R07281, EC 4.1.99.12). Catalysed by 3,4-dihydroxy 2-butanone 4-phosphate synthase: ribB (BN877_I2005); 3,4-dihydroxy 2-butanone 4-phosphate synthase / GTP cyclohydrolase II: ribA.
6) 5-Amino-6-(1-D-ribitylamino)uracil + L-3,4-Dihydroxybutan-2-one 4-phosphate <=> 6,7-Dimethyl-8-(D-ribityl)lumazine. 5-Amino-6-(1-D-ribitylamino)uracil + L-3,4-Dihydroxybutan-2-one 4-phosphate <=> 6,7-Dimethyl-8-(D-ribityl)lumazine + 2 H2O + Orthophosphate (R04457, EC 2.5.1.78). Catalysed by 6,7-dimethyl-8-ribityllumazine synthase: ribH (BN877_I1165).
7) 6,7-Dimethyl-8-(D-ribityl)lumazine <=> Riboflavin. 2 6,7-Dimethyl-8-(D-ribityl)lumazine <=> Riboflavin + 5-Amino-6-(1-D-ribitylamino)uracil (R00066, EC 2.5.1.9). Catalysed by riboflavin synthase: ribC (BN877_I1163).
8) Riboflavin <=> FMN. ATP + Riboflavin <=> ADP + FMN (R00549, EC 2.7.1.26). Catalysed by riboflavin kinase / FMN adenylyltransferase: ribF (BN877_I0660).
9) FMN <=> FAD. ATP + FMN <=> Diphosphate + FAD (R00161, EC 2.7.7.2). Catalysed by riboflavin kinase / FMN adenylyltransferase: ribF.

## Heme biosynthesis, plants and bacteria, glutamate => heme (module M00121, partly present)
1) L-Glutamate <=> L-Glutamyl-tRNA(Glu). tRNA(Glu) + L-Glutamate + ATP <=> L-Glutamyl-tRNA(Glu) + Diphosphate + AMP (R05578, EC 6.1.1.17). Catalysed by glutamyl-tRNA synthetase: gltX (BN877_II0277).
2) L-Glutamyl-tRNA(Glu) <=> (S)-4-Amino-5-oxopentanoate. Reaction R04109.
3) (S)-4-Amino-5-oxopentanoate <=> 5-Aminolevulinate. Reaction R02272.
4) 5-Aminolevulinate <=> Porphobilinogen. 2 5-Aminolevulinate <=> Porphobilinogen + 2 H2O (R00036, EC 4.2.1.24). Catalysed by porphobilinogen synthase: hemB (BN877_I1154).
5) Porphobilinogen <=> Hydroxymethylbilane. 4 Porphobilinogen + H2O <=> Hydroxymethylbilane + 4 Ammonia (R00084, EC 2.5.1.61). Catalysed by hydroxymethylbilane synthase: hemC (BN877_I2736).
6) Hydroxymethylbilane <=> Uroporphyrinogen III. Hydroxymethylbilane <=> Uroporphyrinogen III + H2O (R03165, EC 4.2.1.75). Catalysed by uroporphyrinogen-III synthase: hemD (BN877_I2737).
7) Uroporphyrinogen III <=> Coproporphyrinogen III. Uroporphyrinogen III <=> Coproporphyrinogen III + 4 CO2 (R03197, EC 4.1.1.37). Catalysed by uroporphyrinogen decarboxylase: hemE (BN877_I2924).
8) Coproporphyrinogen III <=> Protoporphyrinogen IX. Coproporphyrinogen III + Oxygen <=> Protoporphyrinogen IX + 2 CO2 + 2 H2O (R03220, EC 1.3.3.3). Catalysed by coproporphyrinogen III oxidase: hemF (BN877_I2324). Alternatively: Coproporphyrinogen III + 2 S-Adenosyl-L-methionine <=> Protoporphyrinogen IX + 2 CO2 + 2 L-Methionine + 2 5'-Deoxyadenosine (R06895, EC 1.3.98.3). Catalysed by oxygen-independent coproporphyrinogen III oxidase: hemN (BN877_I1566).
9) Protoporphyrinogen IX => Protoporphyrin. Protoporphyrinogen IX + 3 Acceptor <=> Protoporphyrin + 3 Reduced acceptor (R12605, EC 1.3.99.-). Catalysed by protoporphyrinogen IX oxidase: BN877_II0836.
10) Protoporphyrin <=> Heme. Protoporphyrin + Fe2+ <=> Heme + 2 H+ (R00310, EC 4.98.1.1). Catalysed by protoporphyrin/coproporphyrin ferrochelatase: hemH (BN877_II0724).

## C5 isoprenoid biosynthesis, non-mevalonate pathway (module M00096, partly present)
1) D-Glyceraldehyde 3-phosphate + Pyruvate <=> 1-Deoxy-D-xylulose 5-phosphate. Pyruvate + D-Glyceraldehyde 3-phosphate <=> 1-Deoxy-D-xylulose 5-phosphate + CO2 (R05636, EC 2.2.1.7). Catalysed by 1-deoxy-D-xylulose-5-phosphate synthase: dxs (BN877_I0720).
2) 1-Deoxy-D-xylulose 5-phosphate <=> 2-C-Methyl-D-erythritol 4-phosphate. 2-C-Methyl-D-erythritol 4-phosphate + NADP+ <=> 1-Deoxy-D-xylulose 5-phosphate + NADPH + H+ (R05688, EC 1.1.1.267). Catalysed by 1-deoxy-D-xylulose-5-phosphate reductoisomerase: dxr (BN877_I2697).
3) 2-C-Methyl-D-erythritol 4-phosphate <=> 4-(Cytidine 5'-diphospho)-2-C-methyl-D-erythritol. 2-C-Methyl-D-erythritol 4-phosphate + CTP <=> 4-(Cytidine 5'-diphospho)-2-C-methyl-D-erythritol + Diphosphate (R05633, EC 2.7.7.60). Catalysed by 2-C-methyl-D-erythritol 4-phosphate cytidylyltransferase / 2-C-methyl-D-erythritol 2,4-cyclodiphosphate synthase: ispDF (BN877_I1401).
4) 4-(Cytidine 5'-diphospho)-2-C-methyl-D-erythritol <=> 2-Phospho-4-(cytidine 5'-diphospho)-2-C-methyl-D-erythritol. 4-(Cytidine 5'-diphospho)-2-C-methyl-D-erythritol + ATP <=> 2-Phospho-4-(cytidine 5'-diphospho)-2-C-methyl-D-erythritol + ADP (R05634, EC 2.7.1.148). Catalysed by 4-diphosphocytidyl-2-C-methyl-D-erythritol kinase: ispE (BN877_I0599).
5) 2-Phospho-4-(cytidine 5'-diphospho)-2-C-methyl-D-erythritol <=> 2-C-Methyl-D-erythritol 2,4-cyclodiphosphate. 2-Phospho-4-(cytidine 5'-diphospho)-2-C-methyl-D-erythritol <=> 2-C-Methyl-D-erythritol 2,4-cyclodiphosphate + CMP (R05637, EC 4.6.1.12). Catalysed by 2-C-methyl-D-erythritol 4-phosphate cytidylyltransferase / 2-C-methyl-D-erythritol 2,4-cyclodiphosphate synthase: ispDF.
6) 2-C-Methyl-D-erythritol 2,4-cyclodiphosphate <=> 1-Hydroxy-2-methyl-2-butenyl 4-diphosphate. 2-C-Methyl-D-erythritol 2,4-cyclodiphosphate + 2 Reduced ferredoxin <=> 1-Hydroxy-2-methyl-2-butenyl 4-diphosphate + H2O + 2 Oxidized ferredoxin (R08689, EC 1.17.7.1). Catalysed by (E)-4-hydroxy-3-methylbut-2-enyl-diphosphate synthase: ispG (BN877_I2808). Alternatively: 1-Hydroxy-2-methyl-2-butenyl 4-diphosphate + H2O + Oxidized flavodoxin <=> 2-C-Methyl-D-erythritol 2,4-cyclodiphosphate + Reduced flavodoxin (R10859, EC 1.17.7.3). Catalysed by (E)-4-hydroxy-3-methylbut-2-enyl-diphosphate synthase: ispG.
7) 1-Hydroxy-2-methyl-2-butenyl 4-diphosphate <=> Isopentenyl diphosphate. 1-Hydroxy-2-methyl-2-butenyl 4-diphosphate + 2 Reduced ferredoxin + 2 H+ <=> Isopentenyl diphosphate + 2 Oxidized ferredoxin + H2O (R05884, EC 1.17.7.4). Catalysed by 4-hydroxy-3-methylbut-2-en-1-yl diphosphate reductase: ispH (BN877_I0752).
8) Isopentenyl diphosphate <=> Dimethylallyl diphosphate. Reaction R01123.

## Lysine biosynthesis, DAP aminotransferase pathway, aspartate => lysine (module M00527, partly present)
1) L-Aspartate <=> 4-Phospho-L-aspartate. Reaction R00480 (lysC), as in step 1 of module M00018.
2) 4-Phospho-L-aspartate <=> L-Aspartate 4-semialdehyde. Reaction R02291 (asd), as in step 2 of module M00018.
3) L-Aspartate 4-semialdehyde <=> (2S,4S)-4-Hydroxy-2,3,4,5-tetrahydrodipicolinate. L-Aspartate 4-semialdehyde + Pyruvate <=> (2S,4S)-4-Hydroxy-2,3,4,5-tetrahydrodipicolinate + H2O (R10147, EC 4.3.3.7). Catalysed by 4-hydroxy-tetrahydrodipicolinate synthase: dapA1 (BN877_I0884), dapA2 (BN877_I1011), dapA3 (BN877_I2585), dapA4 (BN877_II1053), dapA5 (BN877_II1370), dapA7 (BN877_II1806), dapA8 (BN877_p0254), dapA9 (BN877_p0260), BN877_p0347.
4) (2S,4S)-4-Hydroxy-2,3,4,5-tetrahydrodipicolinate <=> 2,3,4,5-Tetrahydrodipicolinate. 2,3,4,5-Tetrahydrodipicolinate + NAD+ + H2O <=> (2S,4S)-4-Hydroxy-2,3,4,5-tetrahydrodipicolinate + NADH + H+ (R04198, EC 1.17.1.8). Catalysed by 4-hydroxy-tetrahydrodipicolinate reductase: dapB (BN877_I0180). Alternatively: 2,3,4,5-Tetrahydrodipicolinate + NADP+ + H2O <=> (2S,4S)-4-Hydroxy-2,3,4,5-tetrahydrodipicolinate + NADPH + H+ (R04199, EC 1.17.1.8). Catalysed by 4-hydroxy-tetrahydrodipicolinate reductase: dapB.
5) 2,3,4,5-Tetrahydrodipicolinate <=> LL-2,6-Diaminoheptanedioate. Reaction R07613.
6) LL-2,6-Diaminoheptanedioate <=> meso-2,6-Diaminoheptanedioate (R02735, EC 5.1.1.7). Catalysed by diaminopimelate epimerase: dapF (BN877_I2782).
7) meso-2,6-Diaminoheptanedioate <=> L-Lysine. meso-2,6-Diaminoheptanedioate <=> L-Lysine + CO2 (R00451, EC 4.1.1.20). Catalysed by diaminopimelate decarboxylase: BN877_I1637, lysA (BN877_II0605).

## Ubiquinone biosynthesis, O2-independent, prokaryotes, chorismate (+ polyprenyl-PP) => ubiquinol (module M00989, partly present)
1) Chorismate <=> 4-Hydroxybenzoate. Reaction R01302.
2) 4-Hydroxybenzoate + all-trans-Polyprenyl diphosphate <=> 4-Hydroxy-3-polyprenylbenzoate. all-trans-Polyprenyl diphosphate + 4-Hydroxybenzoate <=> 4-Hydroxy-3-polyprenylbenzoate + Diphosphate (R05000, EC 2.5.1.39). Catalysed by 4-hydroxybenzoate polyprenyltransferase: ubiA (BN877_I0621).
3) 4-Hydroxy-3-polyprenylbenzoate <=> 2-Polyprenylphenol. 2-Polyprenylphenol + CO2 <=> 4-Hydroxy-3-polyprenylbenzoate (R04985, EC 4.1.1.98). Catalysed by 4-hydroxy-3-polyprenylbenzoate decarboxylase: ubiD (BN877_p0542); flavin prenyltransferase: ubiX (BN877_p0541).
4) 2-Polyprenylphenol <=> 2-Polyprenyl-6-hydroxyphenol. 2-Polyprenylphenol + Prephenate + Acceptor <=> 2-Polyprenyl-6-hydroxyphenol + Phenylpyruvate + CO2 + Reduced acceptor (R13439, EC 1.97.1.15). Catalysed by 2-(all-trans-polyprenyl)phenol 6-hydroxylase (prephenate) UbiU: yhbU (BN877_p0545).
5) 2-Polyprenyl-6-hydroxyphenol <=> 2-Polyprenyl-6-methoxyphenol. 2-Polyprenyl-6-hydroxyphenol + S-Adenosyl-L-methionine <=> 2-Polyprenyl-6-methoxyphenol + S-Adenosyl-L-homocysteine (R08769, EC 2.1.1.222). Catalysed by 2-polyprenyl-6-hydroxyphenyl methylase / 3-demethylubiquinone-9 3-methyltransferase: ubiG (BN877_II0524).
6) 2-Polyprenyl-6-methoxyphenol <=> 2-Methoxy-6-all-trans-polyprenyl-1,4-benzoquinol. 2-Polyprenyl-6-methoxyphenol + Prephenate + Acceptor <=> 2-Methoxy-6-all-trans-polyprenyl-1,4-benzoquinol + Phenylpyruvate + CO2 + Reduced acceptor (R13440, EC 1.97.1.15). Catalysed by 2-(all-trans-polyprenyl)phenol 6-hydroxylase (prephenate) UbiU: yhbU.
7) 2-Methoxy-6-all-trans-polyprenyl-1,4-benzoquinol <=> 5-Methoxy-2-methyl-3-(all-trans-polyprenyl)benzene-1,4-diol. S-Adenosyl-L-methionine + 2-Methoxy-6-all-trans-polyprenyl-1,4-benzoquinol <=> S-Adenosyl-L-homocysteine + 5-Methoxy-2-methyl-3-(all-trans-polyprenyl)benzene-1,4-diol (R09737, EC 2.1.1.201). Catalysed by demethylmenaquinone methyltransferase / 2-methoxy-6-polyprenyl-1,4-benzoquinol methylase: ubiE (BN877_I0320).
8) 5-Methoxy-2-methyl-3-(all-trans-polyprenyl)benzene-1,4-diol <=> 3-Demethylubiquinol. 5-Methoxy-2-methyl-3-(all-trans-polyprenyl)benzene-1,4-diol + Prephenate + Acceptor <=> 3-Demethylubiquinol + Phenylpyruvate + CO2 + Reduced acceptor (R13441, EC 1.97.1.15). Catalysed by 2-(all-trans-polyprenyl)phenol 6-hydroxylase (prephenate) UbiU: yhbU.
9) 3-Demethylubiquinol <=> Ubiquinol. S-Adenosyl-L-methionine + 3-Demethylubiquinol <=> S-Adenosyl-L-homocysteine + Ubiquinol (R12657, EC 2.1.1.64). Catalysed by 2-polyprenyl-6-hydroxyphenyl methylase / 3-demethylubiquinone-9 3-methyltransferase: ubiG.

## Siroheme biosynthesis, glutamyl-tRNA => siroheme (module M00846, partly present)
1) L-Glutamyl-tRNA(Glu) <=> (S)-4-Amino-5-oxopentanoate. Reaction R04109.
